Nucleotide Salvage Pathway in Proteus mirabilis HI4320
Subsystem of EMBL GEMs Proteus mirabilis HI4320, a genome-scale metabolic model of Proteus mirabilis HI4320. It holds 133 reactions and 70 genes.
The model file names no subsystems; reactions are grouped by the subsystem or pathway that their identifiers have in BiGG, VMH, KEGG or MetaCyc, so a group may be only a fragment of its pathway.

- 2',3'-Cyclic UMP + H2O => 3'-UMP + H+ in the periplasm. 2',3'-cyclic-nucleotide phosphodiesterase (UMP) (periplasm) (EC 3.1.4.16), encoded by PMI_RS00220 [WP_004248998_1].
- 3'-UMP + H2O => Phosphate + Uridine in the periplasm. 3'-nucleotidase (UMP) (periplasm) (EC 3.1.3.6), encoded by PMI_RS00220 [WP_004248998_1].
- 2',3'-Cyclic CMP + H2O => 3'-cmp + H+ in the periplasm. 2',3'-cyclic-nucleotide phosphodiesterase (CMP) (periplasm) (EC 3.1.4.16), encoded by PMI_RS00220 [WP_004248998_1].
- 3'-cmp + H2O => Cytidine + Phosphate in the periplasm. 3'-nucleotidase (CMP) (periplasm) (EC 3.1.3.6), encoded by PMI_RS00220 [WP_004248998_1].
- 2',3'-Cyclic AMP + H2O => 3'-AMP + H+ in the periplasm. 2',3'-cyclic-nucleotide phosphodiesterase (AMP) (periplasm) (EC 3.1.4.16), encoded by PMI_RS00220 [WP_004248998_1].
- 3'-AMP + H2O => Adenosine + Phosphate in the periplasm. 3'-nucleotidase (AMP) (periplasm) (EC 3.1.3.6), encoded by PMI_RS00220 [WP_004248998_1].
- 2',3'-Cyclic GMP + H2O => 3'-GMP + H+ in the periplasm. 2',3'-cyclic-nucleotide phosphodiesterase (GMP) (periplasm) (EC 3.1.4.16), encoded by PMI_RS00220 [WP_004248998_1].
- 3'-GMP + H2O => Guanosine + Phosphate in the periplasm. 3'-nucleotidase (GMP) (periplasm) (EC 3.1.3.6), encoded by PMI_RS00220 [WP_004248998_1].
- AMP + ATP <=> 2 ADP in the cytosol. Adenylate kinase (EC 2.7.4.3), encoded by adk [WP_004244278_1].
- AMP + GTP <=> ADP + GDP in the cytosol. Adentylate kinase (GTP) (EC 2.7.4.4), encoded by adk [WP_004244278_1].
- ATP => CAMP + Diphosphate in the cytosol. Adenylate cyclase (EC 4.6.1.1), encoded by PMI_RS16585 [WP_004246330_1].
- CAMP + H2O => AMP + H+ in the cytosol. 3',5'-cyclic-nucleotide phosphodiesterase (EC 3.1.4.53), encoded by cpdA [WP_004250217_1].
- ADPribose + H2O => AMP + 2 H+ + Alpha-D-Ribose 5-phosphate in the cytosol. ADPribose diphosphatase (EC 3.6.1.13), encoded by nudF [WP_004245558_1] or nudE [WP_004246647_1] or PMI_RS11850 [WP_012368340_1].
- AMP + H2O => Adenine + Alpha-D-Ribose 5-phosphate in the cytosol. AMP nucleosidase (EC 3.2.2.4), encoded by PMI_RS05885 [WP_012367909_1].
- Adenine + 5-Phospho-alpha-D-ribose 1-diphosphate => AMP + Diphosphate in the cytosol. Adenine phosphoribosyltransferase (EC 2.4.2.8), encoded by apt [WP_012367485_1].
- Adenosine + Phosphate <=> Adenine + Alpha-D-Ribose 1-phosphate in the cytosol. Purine-nucleoside phosphorylase (Adenosine) (EC 2.4.2.1), encoded by deoD [WP_004249423_1].
- Deoxyadenosine + Phosphate <=> 2-Deoxy-D-ribose 1-phosphate + Adenine in the cytosol. Purine-nucleoside phosphorylase (Deoxyadenosine) (EC 2.4.2.1), encoded by deoD [WP_004249423_1].
- Deoxyuridine + Phosphate <=> 2-Deoxy-D-ribose 1-phosphate + Uracil in the cytosol. Deoxyuridine phosphorylase (EC 2.4.2.4), encoded by deoA [WP_004245639_1] or deoD [WP_004249423_1].
- Deoxyguanosine + Phosphate <=> 2-Deoxy-D-ribose 1-phosphate + Guanine in the cytosol. Purine-nucleoside phosphorylase (Deoxyguanosine) (EC 2.4.2.4), encoded by deoD [WP_004249423_1].
- Deoxyinosine + Phosphate <=> 2-Deoxy-D-ribose 1-phosphate + Hypoxanthine in the cytosol. Purine-nucleoside phosphorylase (Deoxyinosine) (EC 2.4.2.4), encoded by deoD [WP_004249423_1].
- Phosphate + Thymidine <=> 2-Deoxy-D-ribose 1-phosphate + Thymine in the cytosol. Thymidine phosphorylase (EC 2.4.2.4), encoded by deoA [WP_004245639_1].
- Hypoxanthine + 5-Phospho-alpha-D-ribose 1-diphosphate => IMP + Diphosphate in the cytosol. Hypoxanthine phosphoribosyltransferase (Hypoxanthine) (EC 2.4.2.8), encoded by gpt [WP_004244790_1] or hpt [WP_004245039_1].
- H2O + IMP => Inosine + Phosphate in the cytosol. 5'-nucleotidase (IMP) (EC 3.1.3.5), encoded by ushA [WP_004244272_1] or surE [WP_004244347_1].
- ATP + Inosine => ADP + H+ + IMP in the cytosol. Insosine kinase (EC 2.7.1.73), encoded by PMI_RS10750 [WP_004244274_1].
- Inosine + Phosphate <=> Hypoxanthine + Alpha-D-Ribose 1-phosphate in the cytosol. Purine-nucleoside phosphorylase (Inosine) (EC 2.4.2.15), encoded by deoD [WP_004249423_1].
- Guanosine + Phosphate <=> Guanine + Alpha-D-Ribose 1-phosphate in the cytosol. Purine-nucleoside phosphorylase (Guanosine) (EC 2.4.2.15), encoded by deoD [WP_004249423_1].
- Guanine + 5-Phospho-alpha-D-ribose 1-diphosphate => GMP + Diphosphate in the cytosol. Guanine phosphoribosyltransferase (EC 2.4.2.8), encoded by gpt [WP_004244790_1] or hpt [WP_004245039_1].
- ATP + GMP <=> ADP + GDP in the cytosol. Guanylate kinase (GMP:ATP) (EC 2.7.4.8), encoded by gmk [WP_004246821_1].
- GMP + H2O => Guanosine + Phosphate in the cytosol. 5'-nucleotidase (GMP) (EC 3.1.3.5), encoded by ushA [WP_004244272_1] or surE [WP_004244347_1].
- ATP + Guanosine => ADP + GMP + H+ in the cytosol. Guanosine kinase (EC 2.7.1.73), encoded by PMI_RS10750 [WP_004244274_1].
- Phosphate + Xanthosine <=> Alpha-D-Ribose 1-phosphate + Xanthine in the cytosol. Purine-nucleoside phosphorylase (Xanthosine) (EC 2.4.2.1), encoded by deoD [WP_004249423_1].
- Phosphate + Uridine <=> Alpha-D-Ribose 1-phosphate + Uracil in the cytosol. Pyrimidine-nucleoside phosphorylase (uracil) (EC 2.4.2.3), encoded by udp [WP_004246127_1].
- 5-Phospho-alpha-D-ribose 1-diphosphate + Uracil => Diphosphate + UMP in the cytosol. Uracil phosphoribosyltransferase (EC 2.4.2.9), encoded by upp [WP_004248287_1].
- H2O + UMP => Phosphate + Uridine in the cytosol. 5'-nucleotidase (UMP) (EC 3.1.3.5), encoded by ushA [WP_004244272_1] or surE [WP_004244347_1] or yigB [WP_012368708_1].
- ATP + Uridine => ADP + H+ + UMP in the cytosol. Uridine kinase  ATPUridine (EC 2.7.1.48), encoded by PMI_RS04770 [WP_004251489_1].
- ATP + UMP <=> ADP + UDP in the cytosol. UMP kinase (EC 2.7.4.4), encoded by cmk [WP_004244585_1] or pyrH [WP_004245471_1].
- GTP + Uridine => GDP + H+ + UMP in the cytosol. Uridine kinase (GTP:Uridine) (EC 2.7.1.48), encoded by udk [WP_004247591_1] or PMI_RS04770 [WP_004251489_1].
- H2O + Nicotinamide adenine dinucleotide + Xanthine => H+ + Nicotinamide adenine dinucleotide - reduced + Urate in the cytosol. Xanthine dehydrogenase (EC 1.17.1.4), encoded by PMI_RS03800 [WP_012367737_1].
- 5-Phospho-alpha-D-ribose 1-diphosphate + Xanthine => Diphosphate + Xanthosine 5'-phosphate in the cytosol. Xanthine phosphoribosyltransferase (EC 2.4.2.8), encoded by gpt [WP_004244790_1].
- H2O + Xanthosine 5'-phosphate => Phosphate + Xanthosine in the cytosol. 5'-nucleotidase (XMP) (EC 3.1.3.5), encoded by ushA [WP_004244272_1] or surE [WP_004244347_1].
- 2 ATP + H+ => P1,P4-Bis(5'-adenosyl) tetraphosphate + Diphosphate in the cytosol. Ap4A synthetase (EC 2.7.7), encoded by lysS [WP_004244024_1].
- P1,P4-Bis(5'-adenosyl) tetraphosphate + H2O => 2 ADP + 2 H+ in the cytosol. Ap4A hydrolase (EC 3.6.1.41), encoded by apaH [WP_004245544_1].
- ATP + H+ + H2O => ITP + Ammonium in the cytosol. ATP amine hydrolysis (spontaneous) (EC 3.5.4.18), spontaneous (no gene).
- AMP + ITP <=> ADP + IDP in the cytosol. Adentylate kinase (ITP), encoded by adk [WP_004244278_1].
- H2O + ITP => H+ + IDP + Phosphate in the cytosol. Nucleoside-triphosphatase (ITP) (EC 3.6.1.5), encoded by rsgA [WP_004246308_1] or yjjX [WP_004248953_1].
- H2O + ITP => H+ + IMP + Diphosphate in the cytosol. Nucleoside triphosphate pyrophosphorylase (itp) (EC 3.6.1.8), encoded by PMI_RS01590 [WP_004244829_1].
- Cytosine + H+ + H2O => Ammonium + Uracil in the cytosol. Cytosine deaminase (EC 3.5.4.1), encoded by PMI_RS07050 [WP_012368001_1] or tadA [WP_012368138_1].
- ATP + CMP <=> ADP + CDP in the cytosol. Cytidylate kinase (CMP) (EC 2.7.4.25), encoded by cmk [WP_004244585_1].
- ATP + CDP <=> ADP + CTP in the cytosol. Nucleoside-diphosphate kinase (ATP:CDP) (EC 2.7.4.6), encoded by ndk [WP_004243827_1] or adk [WP_004244278_1].
- CTP + H2O => CDP + H+ + Phosphate in the cytosol. Nucleoside-triphosphatase (CTP) (EC 3.6.1.5), encoded by rsgA [WP_004246308_1].
- CDP + Reduced thioredoxin => DCDP + H2O + Oxidized thioredoxin in the cytosol. Ribonucleoside-diphosphate reductase (CDP) (EC 1.17.4.1), encoded by trxA [WP_004246355_1] or (nrdA [WP_004243653_1] and nrdB [WP_004248376_1]) or (nrdE [WP_004252248_1] and nrdF [WP_012367584_1]) or (nrdA [WP_004243653_1] and trxA [WP_004246355_1] and nrdB [WP_004248376_1]) or (nrdA [WP_004243653_1] and nrdB [WP_004248376_1] and PMI_RS02175 [WP_004252236_1]).
- ATP + DCMP <=> ADP + DCDP in the cytosol. Cytidylate kinase (dCMP) (EC 2.7.4.25), encoded by cmk [WP_004244585_1].
- ATP + DCDP <=> ADP + DCTP in the cytosol. Nucleoside-diphosphate kinase (ATP:dCDP) (EC 2.7.4.6), encoded by ndk [WP_004243827_1] or adk [WP_004244278_1].
- DCTP + H+ + H2O => DUTP + Ammonium in the cytosol. DCTP deaminase (EC 3.5.4.13), encoded by dcd [WP_004244515_1].
- DUTP + H2O => DUMP + H+ + Diphosphate in the cytosol. DUTP diphosphatase (EC 3.6.1.23), encoded by WP_012368649.1.
- DUMP + H2O => Deoxyuridine + Phosphate in the cytosol. 5'-nucleotidase (dUMP) (EC 3.1.3.89), encoded by ushA [WP_004244272_1] or surE [WP_004244347_1] or yfbR [WP_012368103_1] or yigB [WP_012368708_1].
- ATP + Deoxyuridine => ADP + DUMP + H+ in the cytosol. Deoxyuridine kinase (ATP:Deoxyuridine) (EC 2.7.1.21), encoded by PMI_RS07200 [WP_004243248_1].
- DUMP + 5,10-Methylenetetrahydrofolate => 7,8-Dihydrofolate + DTMP in the cytosol. Thymidylate synthase (EC 2.1.1.45), encoded by PMI_RS18420 [WP_004245242_1] or PMI_RS11465 [WP_004245521_1].
- ATP + DTMP <=> ADP + DTDP in the cytosol. DTMP kinase (EC 2.7.4.9), encoded by tmk [WP_004247091_1].
- ATP + DTDP <=> ADP + DTTP in the cytosol. Nucleoside-diphosphate kinase (ATP:dTDP) (EC 2.7.4.6), encoded by ndk [WP_004243827_1] or adk [WP_004244278_1].
- DTTP + H2O => DTMP + H+ + Diphosphate in the cytosol. Nucleoside triphosphate pyrophosphorylase (dttp) (EC 3.6.1.19), encoded by mazG [WP_012367510_1].
- DTMP + H2O => Phosphate + Thymidine in the cytosol. 5'-nucleotidase (dTMP) (EC 3.1.3.89), encoded by ushA [WP_004244272_1] or surE [WP_004244347_1] or yfbR [WP_012368103_1] or yigB [WP_012368708_1].
- ATP + Thymidine => ADP + DTMP + H+ in the cytosol. Thymidine kinase (ATP:thymidine) (EC 2.7.1.21), encoded by PMI_RS07200 [WP_004243248_1].
- ATP + DUMP <=> ADP + DUDP in the cytosol. Uridylate kinase (dUMP) (EC 2.7.4.9), encoded by pyrH [WP_004245471_1].
- ATP + DUDP <=> ADP + DUTP in the cytosol. Nucleoside-diphosphate kinase (ATP:dUDP) (EC 2.7.4.6), encoded by ndk [WP_004243827_1] or adk [WP_004244278_1].
- DCTP + H2O => DCMP + H+ + Diphosphate in the cytosol. Nucleoside triphosphate pyrophosphorylase (dctp) (EC 3.6.1.65), encoded by mazG [WP_012367510_1].
- DCMP + H2O => Deoxycytidine + Phosphate in the cytosol. 5'-nucleotidase (dCMP) (EC 3.1.3.89), encoded by ushA [WP_004244272_1] or surE [WP_004244347_1] or yfbR [WP_012368103_1].
- Deoxycytidine + H+ + H2O => Deoxyuridine + Ammonium in the cytosol. Deoxycytidine deaminase (EC 3.5.4.5), encoded by cdd [WP_004247586_1].
- CDP + Glutaredoxin (reduced) => DCDP + Glutaredoxin (oxidized) + H2O in the cytosol. Ribonucleoside-diphosphate reductase (CDP) (glutaredoxin), encoded by (PMI_RS06735 [WP_004243134_1] and nrdE [WP_004252248_1] and nrdF [WP_012367584_1]) or (PMI_RS03320 [WP_004244541_1] and nrdE [WP_004252248_1] and nrdF [WP_012367584_1]).
- CTP + H2O => CMP + H+ + Diphosphate in the cytosol. Nucleoside triphosphate pyrophosphorylase (ctp) (EC 3.6.1.8), encoded by mazG [WP_012367510_1].
- CTP + Reduced thioredoxin => DCTP + H2O + Oxidized thioredoxin in the cytosol. Ribonucleoside triphosphate reductase  CTP (EC 1.17.4.2), encoded by nrdD [WP_004246202_1].
- CTP + Flavodoxin (reduced) - obsolete => DCTP + H2O + Flavodoxin (oxidized) - obsolete in the cytosol. Ribonucleoside-triphosphate reductase (CTP) (flavodoxin), encoded by (fldB [WP_004244033_1] and nrdD [WP_004246202_1]) or (fldA [WP_004244384_1] and nrdD [WP_004246202_1]) or (fldB [WP_004244033_1] and nrdD [WP_004246202_1] and nrdG [WP_004246203_1] and fpr [WP_004249898_1]) or (fldA [WP_004244384_1] and nrdD [WP_004246202_1] and nrdG [WP_004246203_1] and fpr [WP_004249898_1]).
- CTP + 2 Flavodoxin reduced + 2 H+ => DCTP + 2 Flavodoxin semi oxidized + H2O in the cytosol. Ribonucleoside-triphosphate reductase (CTP) (flavodoxin), encoded by (fldB [WP_004244033_1] and nrdD [WP_004246202_1]) or (fldA [WP_004244384_1] and nrdD [WP_004246202_1]) or (fldB [WP_004244033_1] and nrdD [WP_004246202_1] and nrdG [WP_004246203_1] and fpr [WP_004249898_1]) or (fldA [WP_004244384_1] and nrdD [WP_004246202_1] and nrdG [WP_004246203_1] and fpr [WP_004249898_1]).
- 2 GTP => 2 Diphosphate + Cyclic diguanosine monophosphate in the cytosol. Diguanylate cyclase, encoded by cheY [WP_004243551_1] or phoR [WP_004245160_1] or PMI_RS11900 [WP_004245628_1] or ompR [WP_004246792_1] or ftsQ [WP_012368234_1] or PMI_RS15350 [WP_012368623_1].
- GTP + H+ + H2O => Ammonium + XTP in the cytosol. GTP amine hydrolysis (spontaneous), spontaneous (no gene).
- H2O + XTP => H+ + Diphosphate + Xanthosine 5'-phosphate in the cytosol. Nucleoside triphosphate pyrophosphorylase (xtp) (EC 3.6.1.66), encoded by PMI_RS01590 [WP_004244829_1].
- H2O + 5-Phosphoguanylyl(3->5)guanosine => 2 GMP + H+ in the cytosol. Linear diguanylate phosphodiesterase, no gene assigned.
- H+ + Malonate semialdehyde + Nicotinamide adenine dinucleotide phosphate - reduced => 3-Hydroxypropanoate + Nicotinamide adenine dinucleotide phosphate in the cytosol. Malonic semialdehyde reductase (EC 1.1.1.298), encoded by ydfG [WP_004242991_1].
- ATP + GDP <=> ADP + GTP in the cytosol. Nucleoside-diphosphate kinase (ATP:GDP) (EC 2.7.4.6), encoded by ndk [WP_004243827_1] or adk [WP_004244278_1].
- ATP + UDP <=> ADP + UTP in the cytosol. Nucleoside-diphosphate kinase (ATP:UDP) (EC 2.7.4.6), encoded by ndk [WP_004243827_1] or adk [WP_004244278_1].
- H2O + UTP => H+ + Diphosphate + UMP in the cytosol. Nucleoside triphosphate pyrophosphorylase (utp) (EC 3.6.1.8), encoded by mazG [WP_012367510_1].
- Reduced thioredoxin + UTP => DUTP + H2O + Oxidized thioredoxin in the cytosol. Ribonucleoside triphosphate reductase  UTP (EC 1.17.4.2), encoded by nrdD [WP_004246202_1].
- UTP + Flavodoxin (reduced) - obsolete => DUTP + H2O + Flavodoxin (oxidized) - obsolete in the cytosol. Ribonucleoside-triphosphate reductase (UTP) (flavodoxin), encoded by (fldB [WP_004244033_1] and nrdD [WP_004246202_1]) or (fldA [WP_004244384_1] and nrdD [WP_004246202_1]) or (fldB [WP_004244033_1] and nrdD [WP_004246202_1] and nrdG [WP_004246203_1] and fpr [WP_004249898_1]) or (fldA [WP_004244384_1] and nrdD [WP_004246202_1] and nrdG [WP_004246203_1] and fpr [WP_004249898_1]).
- 2 Flavodoxin reduced + 2 H+ + UTP => DUTP + 2 Flavodoxin semi oxidized + H2O in the cytosol. Ribonucleoside-triphosphate reductase (UTP) (flavodoxin), encoded by (fldB [WP_004244033_1] and nrdD [WP_004246202_1]) or (fldA [WP_004244384_1] and nrdD [WP_004246202_1]) or (fldB [WP_004244033_1] and nrdD [WP_004246202_1] and nrdG [WP_004246203_1] and fpr [WP_004249898_1]) or (fldA [WP_004244384_1] and nrdD [WP_004246202_1] and nrdG [WP_004246203_1] and fpr [WP_004249898_1]).
- ATP + H+ + Nicotinate D-ribonucleotide <=> Deamino-NAD+ + Diphosphate in the cytosol. Nicotinate-nucleotide adenylyltransferase (EC 2.7.7.18), encoded by nadD [WP_004252240_1].
- H2O + Xanthosine 5'-phosphate => Phosphate + Xanthosine in the periplasm. 5'-nucleotidase (XMP) (EC 3.1.3.5), encoded by ushA [WP_004244272_1] or PMI_RS00230 [WP_004245168_1] or aphA [WP_004247637_1].
- H2O + IMP => Inosine + Phosphate in the periplasm. 5'-nucleotidase (IMP) (EC 3.1.3.5), encoded by ushA [WP_004244272_1] or PMI_RS00230 [WP_004245168_1] or aphA [WP_004247637_1].
- DIMP + H2O => Deoxyinosine + Phosphate in the periplasm. 5'-nucleotidase (dIMP) (periplasm), encoded by ushA [WP_004244272_1] or aphA [WP_004247637_1].
- DUMP + H2O => Deoxyuridine + Phosphate in the periplasm. 5'-nucleotidase (dUMP) (EC 3.1.3.89), encoded by ushA [WP_004244272_1] or aphA [WP_004247637_1].
- H2O + UMP => Phosphate + Uridine in the periplasm. 5'-nucleotidase (UMP) (EC 3.1.3.5), encoded by ushA [WP_004244272_1] or PMI_RS00230 [WP_004245168_1] or aphA [WP_004247637_1].
- DCMP + H2O => Deoxycytidine + Phosphate in the periplasm. 5'-nucleotidase (dCMP) (EC 3.1.3.89), encoded by ushA [WP_004244272_1] or PMI_RS00230 [WP_004245168_1] or aphA [WP_004247637_1].
- CMP + H2O => Cytidine + Phosphate in the cytosol. 5'-nucleotidase (CMP) (EC 3.1.3.91), encoded by ushA [WP_004244272_1] or surE [WP_004244347_1].
- Cytidine + H+ + H2O => Ammonium + Uridine in the cytosol. Cytidine deaminase (EC 3.5.4.5), encoded by cdd [WP_004247586_1].
- Cytidine + GTP => CMP + GDP + H+ in the cytosol. Cytidine kinase (GTP) (EC 2.7.1.48), encoded by udk [WP_004247591_1] or PMI_RS04770 [WP_004251489_1].
- CMP + H2O => Cytidine + Phosphate in the periplasm. 5'-nucleotidase (CMP) (EC 3.1.3.91), encoded by ushA [WP_004244272_1] or PMI_RS00230 [WP_004245168_1] or aphA [WP_004247637_1].
- DTMP + H2O => Phosphate + Thymidine in the periplasm. 5'-nucleotidase (dTMP) (EC 3.1.3.89), encoded by ushA [WP_004244272_1] or PMI_RS00230 [WP_004245168_1] or aphA [WP_004247637_1].
- DAMP + H2O => Deoxyadenosine + Phosphate in the periplasm. 5'-nucleotidase (dAMP) (EC 3.1.3.89), encoded by ushA [WP_004244272_1] or PMI_RS00230 [WP_004245168_1] or aphA [WP_004247637_1].
- AMP + H2O => Adenosine + Phosphate in the cytosol. 5'-nucleotidase (AMP) (EC 3.1.3.5), encoded by ushA [WP_004244272_1] or surE [WP_004244347_1].
- Adenosine + H+ + H2O => Inosine + Ammonium in the cytosol. Adenosine deaminase (EC 3.5.4.4), encoded by add [WP_004248098_1].
- Adenosine + ATP => ADP + AMP + H+ in the cytosol. Adenosine kinase (EC 2.7.1.74), encoded by adk [WP_004244278_1].
- AMP + H2O => Adenosine + Phosphate in the periplasm. 5'-nucleotidase (AMP) (EC 3.1.3.5), encoded by ushA [WP_004244272_1] or PMI_RS00230 [WP_004245168_1] or aphA [WP_004247637_1].
- DGMP + H2O => Deoxyguanosine + Phosphate in the periplasm. 5'-nucleotidase (dGMP) (EC 3.1.3.89), encoded by ushA [WP_004244272_1] or PMI_RS00230 [WP_004245168_1] or aphA [WP_004247637_1].
- GMP + H2O => Guanosine + Phosphate in the periplasm. 5'-nucleotidase (GMP) (EC 3.1.3.5), encoded by ushA [WP_004244272_1] or PMI_RS00230 [WP_004245168_1] or aphA [WP_004247637_1].
- GTP + H2O => GDP + H+ + Phosphate in the cytosol. Nucleoside-triphosphatase (GTP) (EC 3.6.5.6), encoded by rsgA [WP_004246308_1].
- GTP + H2O => GDP + H+ + Phosphate in the periplasm. Nucleoside-triphosphatase (GTP) (periplasm) (EC 3.6.5.6), no gene assigned.
- GTP + H2O => GMP + H+ + Diphosphate in the cytosol. Nucleoside triphosphate pyrophosphorylase (gtp) (EC 3.6.1.8), encoded by mazG [WP_012367510_1] or mutT [WP_012368230_1].
- ATP + H2O => AMP + H+ + Diphosphate in the cytosol. Nucleoside triphosphate pyrophosphorylase (atp) (EC 3.6.1.8), encoded by mazG [WP_012367510_1].
- GTP + H2O => Guanosine + Inorganic triphosphate in the cytosol. Nucleoside triphosphate tripolyhydrolase, encoded by dgt [WP_012367509_1].
- ADP + Reduced thioredoxin => DADP + H2O + Oxidized thioredoxin in the cytosol. Ribonucleoside-diphosphate reductase (ADP) (EC 1.17.4.1), encoded by trxA [WP_004246355_1] or (nrdA [WP_004243653_1] and nrdB [WP_004248376_1]) or (nrdA [WP_004243653_1] and trxA [WP_004246355_1] and nrdB [WP_004248376_1]) or (nrdA [WP_004243653_1] and nrdB [WP_004248376_1] and PMI_RS02175 [WP_004252236_1]).
- ATP + DAMP <=> ADP + DADP in the cytosol. Deoxyadenylate kinase (EC 2.7.4.3), encoded by adk [WP_004244278_1] or PMI_RS11680 [WP_012368330_1].
- ATP + DADP <=> ADP + DATP in the cytosol. Nucleoside-diphosphate kinase (ATP:dADP) (EC 2.7.4.6), encoded by ndk [WP_004243827_1] or adk [WP_004244278_1].
- DATP + H+ + H2O => DITP + Ammonium in the cytosol. DATP amine hydrolysis (spontaneous), spontaneous (no gene).
- DITP + H2O => DIMP + H+ + Diphosphate in the cytosol. Nucleoside triphosphate pyrophosphorylase (ditp) (EC 3.6.1.66), encoded by PMI_RS01590 [WP_004244829_1].
- DIMP + H2O => Deoxyinosine + Phosphate in the cytosol. 5'-nucleotidase (dIMP), encoded by surE [WP_004244347_1] or yfbR [WP_012368103_1].
- DATP + H2O => DAMP + H+ + Diphosphate in the cytosol. Nucleoside triphosphate pyrophosphorylase (datp) (EC 3.6.1.19), encoded by WP_004242723.1 or mazG [WP_012367510_1].
- DAMP + H2O => Deoxyadenosine + Phosphate in the cytosol. 5'-nucleotidase (dAMP) (EC 3.1.3.89), encoded by ushA [WP_004244272_1] or surE [WP_004244347_1] or yfbR [WP_012368103_1].
- Deoxyadenosine + H+ + H2O => Deoxyinosine + Ammonium in the cytosol. Deoxyadenosine deaminase (EC 3.5.4.4), encoded by add [WP_004248098_1].
- ADP + Glutaredoxin (reduced) => DADP + Glutaredoxin (oxidized) + H2O in the cytosol. Ribonucleoside-diphosphate reductase (ADP) (glutaredoxin), encoded by (PMI_RS06735 [WP_004243134_1] and nrdE [WP_004252248_1] and nrdF [WP_012367584_1]) or (PMI_RS03320 [WP_004244541_1] and nrdE [WP_004252248_1] and nrdF [WP_012367584_1]).
- GDP + Reduced thioredoxin => DGDP + H2O + Oxidized thioredoxin in the cytosol. Ribonucleoside-diphosphate reductase (GDP) (EC 1.17.4.1), encoded by trxA [WP_004246355_1] or (nrdA [WP_004243653_1] and nrdB [WP_004248376_1]) or (nrdE [WP_004252248_1] and nrdF [WP_012367584_1]) or (nrdA [WP_004243653_1] and trxA [WP_004246355_1] and nrdB [WP_004248376_1]) or (nrdA [WP_004243653_1] and nrdB [WP_004248376_1] and PMI_RS02175 [WP_004252236_1]).
- ATP + DGMP <=> ADP + DGDP in the cytosol. Deoxyguanylate kinase (dGMP:ATP) (EC 2.7.4.8), encoded by gmk [WP_004246821_1].
- ATP + DGDP <=> ADP + DGTP in the cytosol. Nucleoside-diphosphate kinase (ATP:dGDP) (EC 2.7.4.6), encoded by ndk [WP_004243827_1] or adk [WP_004244278_1].
- DGTP + H2O => DGMP + H+ + Diphosphate in the cytosol. Nucleoside triphosphate pyrophosphorylase (dgtp) (EC 3.6.1.19), encoded by mazG [WP_012367510_1] or mutT [WP_012368230_1].
- DGMP + H2O => Deoxyguanosine + Phosphate in the cytosol. 5'-nucleotidase (dGMP) (EC 3.1.3.89), encoded by ushA [WP_004244272_1] or surE [WP_004244347_1] or yfbR [WP_012368103_1].
- DGTP + H2O => Deoxyguanosine + Inorganic triphosphate in the cytosol. Nucleoside triphosphate tripolyhydrolase (EC 3.1.5.1), encoded by dgt [WP_012367509_1] or dgt [WP_012368776_1].
- GDP + Glutaredoxin (reduced) => DGDP + Glutaredoxin (oxidized) + H2O in the cytosol. Ribonucleoside-diphosphate reductase (GDP) (glutaredoxin), encoded by (PMI_RS06735 [WP_004243134_1] and nrdE [WP_004252248_1] and nrdF [WP_012367584_1]) or (PMI_RS03320 [WP_004244541_1] and nrdE [WP_004252248_1] and nrdF [WP_012367584_1]).
- Reduced thioredoxin + UDP => DUDP + H2O + Oxidized thioredoxin in the cytosol. Ribonucleoside-diphosphate reductase (UDP) (EC 1.17.4.1), encoded by trxA [WP_004246355_1] or (nrdA [WP_004243653_1] and nrdB [WP_004248376_1]) or (nrdA [WP_004243653_1] and trxA [WP_004246355_1] and nrdB [WP_004248376_1]) or (nrdA [WP_004243653_1] and nrdB [WP_004248376_1] and PMI_RS02175 [WP_004252236_1]).
- Glutaredoxin (reduced) + UDP => DUDP + Glutaredoxin (oxidized) + H2O in the cytosol. Ribonucleoside-diphosphate reductase (UDP) (glutaredoxin), encoded by (PMI_RS06735 [WP_004243134_1] and nrdE [WP_004252248_1] and nrdF [WP_012367584_1]) or (PMI_RS03320 [WP_004244541_1] and nrdE [WP_004252248_1] and nrdF [WP_012367584_1]).
- ATP + Reduced thioredoxin => DATP + H2O + Oxidized thioredoxin in the cytosol. Ribonucleoside triphosphate reductase  ATP (EC 1.17.4.2), encoded by nrdD [WP_004246202_1].
- ATP + Flavodoxin (reduced) - obsolete => DATP + H2O + Flavodoxin (oxidized) - obsolete in the cytosol. Ribonucleoside-triphosphate reductase (ATP) (flavodoxin), encoded by (fldB [WP_004244033_1] and nrdD [WP_004246202_1]) or (fldA [WP_004244384_1] and nrdD [WP_004246202_1]) or (fldB [WP_004244033_1] and nrdD [WP_004246202_1] and nrdG [WP_004246203_1] and fpr [WP_004249898_1]) or (fldA [WP_004244384_1] and nrdD [WP_004246202_1] and nrdG [WP_004246203_1] and fpr [WP_004249898_1]).
- ATP + 2 Flavodoxin reduced + 2 H+ => DATP + 2 Flavodoxin semi oxidized + H2O in the cytosol. Ribonucleoside-triphosphate reductase (ATP) (flavodoxin), encoded by (fldB [WP_004244033_1] and nrdD [WP_004246202_1]) or (fldA [WP_004244384_1] and nrdD [WP_004246202_1]) or (fldB [WP_004244033_1] and nrdD [WP_004246202_1] and nrdG [WP_004246203_1] and fpr [WP_004249898_1]) or (fldA [WP_004244384_1] and nrdD [WP_004246202_1] and nrdG [WP_004246203_1] and fpr [WP_004249898_1]).
- GTP + Reduced thioredoxin => DGTP + H2O + Oxidized thioredoxin in the cytosol. Ribonucleoside triphosphate reductase  GTP (EC 1.17.4.2), encoded by nrdD [WP_004246202_1].
- GTP + Flavodoxin (reduced) - obsolete => DGTP + H2O + Flavodoxin (oxidized) - obsolete in the cytosol. Ribonucleoside-triphosphate reductase (GTP) (flavodoxin), encoded by (fldB [WP_004244033_1] and nrdD [WP_004246202_1]) or (fldA [WP_004244384_1] and nrdD [WP_004246202_1]) or (fldB [WP_004244033_1] and nrdD [WP_004246202_1] and nrdG [WP_004246203_1] and fpr [WP_004249898_1]) or (fldA [WP_004244384_1] and nrdD [WP_004246202_1] and nrdG [WP_004246203_1] and fpr [WP_004249898_1]).
- 2 Flavodoxin reduced + GTP + 2 H+ => DGTP + 2 Flavodoxin semi oxidized + H2O in the cytosol. Ribonucleoside-triphosphate reductase (GTP) (flavodoxin), encoded by (fldB [WP_004244033_1] and nrdD [WP_004246202_1]) or (fldA [WP_004244384_1] and nrdD [WP_004246202_1]) or (fldB [WP_004244033_1] and nrdD [WP_004246202_1] and nrdG [WP_004246203_1] and fpr [WP_004249898_1]) or (fldA [WP_004244384_1] and nrdD [WP_004246202_1] and nrdG [WP_004246203_1] and fpr [WP_004249898_1]).